iPB890 (Fxe/biomodels): Glutathione metabolism
Organism: an organism or community that the file does not name
3 reactions and 6 genes.

- H2O + Glutathione => L-Glutamate + Cys-Gly in the cytoplasm. Glutathione (EC 2.3.2.2, 3.4.19.13), encoded by PST2869 or PST4004.
- Cys-Gly + H2O => L-Cysteine + Glycine in the cytoplasm. membrane alanyl aminopeptidase (EC 3.4.11.2), encoded by PST2415.
- 2 Glutathione + H2O2 => 2 H2O + Glutathione disulfide in the cytoplasm. glutathione:hydrogen-peroxide oxidoreductase (EC 1.11.1.9), encoded by PST1129 or PST1360 or PST2535.

Genes: PST2415, PST2869, PST4004, PST1129, PST1360, PST2535